# Valine Biosynthesis (PW404494)

Organism: Alistipes onderdonkii WAL 8169 = DSM 19147
Category: Metabolic
Propagated by homology from PW000812

## Summary
The pathway of valine biosynthesis starts with pyruvic acid interacting with a hydrogen ion through a acetolactate synthase / acetohydroxybutanoate synthase or a acetohydroxybutanoate synthase / acetolactate synthase resulting in the release of carbon dioxide and (S)-2-acetolactate. The latter compound then interacts with a hydrogen ion through an NADPH driven acetohydroxy acid isomeroreductase resulting in the release of a NADP and an (R) 2,3-dihydroxy-3-methylvalerate. The latter compound is then dehydrated by a dihydroxy acid dehydratase resulting in the release of water and isovaleric acid. Isovaleric acid interacts with an L-glutamic acid through a Valine Transaminase resulting in a oxoglutaric acid and an L-valine. L-valine is then transported into the periplasmic space through a L-valine efflux transporter.